One subsystem of AGORA 1.03 Bacteroides sp. 2_1_22, a genome-scale metabolic model of Bacteroides sp. 2_1_22: 117 reactions and 13 genes.

reaction | equation | compartment | EC | gene rule | PMID
2-methylpropionyl-ACPmalonyl-[acyl-carrier-protein] C-acyltransferase (decarboxylating) | 2-methylpropionyl-ACP,isobutyryl-ACP + H+ + Malonyl-[acyl-carrier protein] -> 4-methyl-3-oxo-pentanoyl-ACP + acyl carrier protein + CO2 | cytosol | - | (469588.3.peg.268 and 469588.3.peg.3010) or (469588.3.peg.268 and 469588.3.peg.3041) | -
4-methyl-3-oxo-pentanoyl-ACPNADP+ oxidoreductase | 4-methyl-3-oxo-pentanoyl-ACP + H+ + NADPH <-> 4-methyl-3-hydroxy-pentanoyl-ACP + NADP+ | cytosol | - | 469588.3.peg.1007 or 469588.3.peg.1789 or 469588.3.peg.2333 | -
4-methyl-3-hydroxy-pentanoyl-ACP hydro-lyase | 4-methyl-3-hydroxy-pentanoyl-ACP -> 4-methyl-trans-pent-2-enoyl-ACP + H2O | cytosol | - | 469588.3.peg.3501 | -
4-methyl-trans-pent-2-enoyl-ACPNAD+ oxidoreductase (A-specific) | 4-methyl-trans-pent-2-enoyl-ACP + H+ + NADH -> 4-methyl-pentanoyl-ACP + NAD+ | cytosol | - | 469588.3.peg.3491 | -
4-methyl-pentanoyl-ACPmalonyl-[acyl-carrier-protein] C-acyltransferase (decarboxylating) | 4-methyl-pentanoyl-ACP + H+ + Malonyl-[acyl-carrier protein] -> 6-methyl-3-oxo-heptanoyl-ACP + acyl carrier protein + CO2 | cytosol | - | (469588.3.peg.268 and 469588.3.peg.3010) or (469588.3.peg.268 and 469588.3.peg.3041) | -
6-methyl-3-oxo-heptanoyl-ACPNADP+ oxidoreductase | 6-methyl-3-oxo-heptanoyl-ACP + H+ + NADPH <-> 6-methyl-3-hydroxy-heptanoyl-ACP + NADP+ | cytosol | - | 469588.3.peg.1007 or 469588.3.peg.1789 or 469588.3.peg.2333 | -
6-methyl-3-hydroxy-heptanoyl-ACP hydro-lyase | 6-methyl-3-hydroxy-heptanoyl-ACP -> 6-methyl-trans-hept-2-enoyl-ACP + H2O | cytosol | - | 469588.3.peg.3501 | -
6-methyl-trans-hept-2-enoyl-ACPNAD+ oxidoreductase (A-specific) | 6-methyl-trans-hept-2-enoyl-ACP + H+ + NADH -> 6-methyl-heptanoyl-ACP + NAD+ | cytosol | - | 469588.3.peg.3491 | -
6-methyl-heptanoyl-ACPmalonyl-[acyl-carrier-protein] C-acyltransferase (decarboxylating) | 6-methyl-heptanoyl-ACP + H+ + Malonyl-[acyl-carrier protein] -> 8-methyl-3-oxo-nonanoyl-ACP + acyl carrier protein + CO2 | cytosol | - | (469588.3.peg.268 and 469588.3.peg.3010) or (469588.3.peg.268 and 469588.3.peg.3041) | -
8-methyl-3-oxo-nonanoyl-ACPNADP+ oxidoreductase | 8-methyl-3-oxo-nonanoyl-ACP + H+ + NADPH <-> 8-methyl-3-hydroxy-nonanoyl-ACP + NADP+ | cytosol | - | 469588.3.peg.1007 or 469588.3.peg.1789 or 469588.3.peg.2333 | -
8-methyl-3-hydroxy-nonanoyl-ACP hydro-lyase | 8-methyl-3-hydroxy-nonanoyl-ACP -> 8-methyl-trans-non-2-enoyl-ACP + H2O | cytosol | - | 469588.3.peg.3501 | -
8-methyl-trans-non-2-enoyl-ACPNAD+ oxidoreductase (A-specific) | 8-methyl-trans-non-2-enoyl-ACP + H+ + NADH -> 8-methyl-nonanoyl-ACP + NAD+ | cytosol | - | 469588.3.peg.3491 | -
8-methyl-nonanoyl-ACPmalonyl-[acyl-carrier-protein] C-acyltransferase (decarboxylating) | 8-methyl-nonanoyl-ACP + H+ + Malonyl-[acyl-carrier protein] -> 10-methyl-3-oxo-undecanoyl-ACP + acyl carrier protein + CO2 | cytosol | - | (469588.3.peg.268 and 469588.3.peg.3010) or (469588.3.peg.268 and 469588.3.peg.3041) | -
10-methyl-3-oxo-undecanoyl-ACPNADP+ oxidoreductase | 10-methyl-3-oxo-undecanoyl-ACP + H+ + NADPH <-> 10-methyl-3-hydroxy-undecanoyl-ACP + NADP+ | cytosol | - | 469588.3.peg.1007 or 469588.3.peg.1789 or 469588.3.peg.2333 | -
10-methyl-3-hydroxy-undecanoyl-ACP hydro-lyase | 10-methyl-3-hydroxy-undecanoyl-ACP -> 10-methyl-trans-undec-2-enoyl-ACP + H2O | cytosol | - | 469588.3.peg.3501 | -
10-methyl-trans-undec-2-enoyl-ACPNAD+ oxidoreductase (A-specific) | 10-methyl-trans-undec-2-enoyl-ACP + H+ + NADH -> 10-methyl-undecanoyl-ACP + NAD+ | cytosol | - | 469588.3.peg.3491 | -
10-methyl-undecanoyl-ACPmalonyl-[acyl-carrier-protein] C-acyltransferase (decarboxylating) | 10-methyl-undecanoyl-ACP + H+ + Malonyl-[acyl-carrier protein] -> 12-methyl-3-oxo-tridecanoyl-ACP + acyl carrier protein + CO2 | cytosol | - | (469588.3.peg.268 and 469588.3.peg.3010) or (469588.3.peg.268 and 469588.3.peg.3041) | -
12-methyl-3-oxo-tridecanoyl-ACPNADP+ oxidoreductase | 12-methyl-3-oxo-tridecanoyl-ACP + H+ + NADPH <-> 12-methyl-3-hydroxy-tridecanoyl-ACP + NADP+ | cytosol | - | 469588.3.peg.1007 or 469588.3.peg.1789 or 469588.3.peg.2333 | -
12-methyl-3-hydroxy-tridecanoyl-ACP hydro-lyase | 12-methyl-3-hydroxy-tridecanoyl-ACP -> 12-methyl-trans-tridec-2-enoyl-ACP + H2O | cytosol | - | 469588.3.peg.3501 | -
12-methyl-trans-tridec-2-enoyl-ACPNAD+ oxidoreductase (A-specific) | 12-methyl-trans-tridec-2-enoyl-ACP + H+ + NADH -> 12-methyl-tridecanoyl-ACP + NAD+ | cytosol | - | 469588.3.peg.3491 | -
12-methyl-tridecanoyl-ACPmalonyl-[acyl-carrier-protein] C-acyltransferase (decarboxylating) | 12-methyl-tridecanoyl-ACP + H+ + Malonyl-[acyl-carrier protein] -> 14-methyl-3-oxo-pentadecanoyl-ACP + acyl carrier protein + CO2 | cytosol | - | (469588.3.peg.268 and 469588.3.peg.3010) or (469588.3.peg.268 and 469588.3.peg.3041) | -
14-methyl-3-oxo-pentadecanoyl-ACPNADP+ oxidoreductase | 14-methyl-3-oxo-pentadecanoyl-ACP + H+ + NADPH <-> 14-methyl-3-hydroxy-pentadecanoyl-ACP + NADP+ | cytosol | - | 469588.3.peg.1007 or 469588.3.peg.1789 or 469588.3.peg.2333 | -
14-methyl-3-hydroxy-pentadecanoyl-ACP hydro-lyase | 14-methyl-3-hydroxy-pentadecanoyl-ACP -> 14-methyl-trans-pentadec-2-enoyl-ACP + H2O | cytosol | - | 469588.3.peg.3501 | -
14-methyl-trans-pentadec-2-enoyl-ACPNAD+ oxidoreductase (A-specific) | 14-methyl-trans-pentadec-2-enoyl-ACP + H+ + NADH -> 14-methyl-pentadecanoyl-ACP + NAD+ | cytosol | - | 469588.3.peg.3491 | -
acyl-[acyl-carrier-protein] synthetase  (n-C12:0) | acyl carrier protein + ATP + laurate -> AMP + Dodecanoyl-ACP (n-C12:0ACP) + Diphosphate | cytosol | 6.2.1. | - | -
3-oxoacyl-[acyl-carrier-protein] synthase (n-C14:0) | Dodecanoyl-ACP (n-C12:0ACP) + H+ + Malonyl-[acyl-carrier protein] -> 3-Oxotetradecanoyl-[acyl-carrier protein] + acyl carrier protein + CO2 | cytosol | 2.3.1.86 | (469588.3.peg.268 and 469588.3.peg.3010) or (469588.3.peg.268 and 469588.3.peg.3041) | -
3-oxoacyl-[acyl-carrier-protein] reductase (n-C14:0) | 3-Oxotetradecanoyl-[acyl-carrier protein] + H+ + NADPH <-> (R)-3-Hydroxytetradecanoyl-[acyl-carrier protein] + NADP+ | cytosol | 1.1.1.100, 2.3.1.-, 2.3.1.85 | 469588.3.peg.1007 or 469588.3.peg.1789 or 469588.3.peg.2333 | -
3-hydroxyacyl-[acyl-carrier-protein] dehydratase (n-C14:0) | (R)-3-Hydroxytetradecanoyl-[acyl-carrier protein] -> H2O + trans-Tetradec-2-enoyl-[acyl-carrier protein] | cytosol | 2.3.1.-, 2.3.1.85, 2.3.1.86 | 469588.3.peg.3501 | -
enoyl-[acyl-carrier-protein] reductase (NADH) (n-C14:0) | H+ + NADH + trans-Tetradec-2-enoyl-[acyl-carrier protein] -> Myristoyl-ACP (n-C14:0ACP) + NAD+ | cytosol | 2.3.1.- | 469588.3.peg.3491 | -
3-oxoacyl-[acyl-carrier-protein] synthase (n-C16:0) | H+ + Malonyl-[acyl-carrier protein] + Myristoyl-ACP (n-C14:0ACP) -> 3-Oxohexadecanoyl-[acyl-carrier protein] + acyl carrier protein + CO2 | cytosol | 2.3.1.86 | (469588.3.peg.268 and 469588.3.peg.3010) or (469588.3.peg.268 and 469588.3.peg.3041) | -
3-oxoacyl-[acyl-carrier-protein] reductase (n-C16:0) | 3-Oxohexadecanoyl-[acyl-carrier protein] + H+ + NADPH <-> R-3-hydroxypalmitoyl-[acyl-carrier protein] + NADP+ | cytosol | 1.1.1.100, 2.3.1.-, 2.3.1.85 | 469588.3.peg.1007 or 469588.3.peg.1789 or 469588.3.peg.2333 | -
3-hydroxyacyl-[acyl-carrier-protein] dehydratase (n-C16:0) | R-3-hydroxypalmitoyl-[acyl-carrier protein] -> H2O + trans-Hexadec-2-enoyl-[acyl-carrier protein] | cytosol | 2.3.1.-, 2.3.1.85, 2.3.1.86 | 469588.3.peg.3501 | -
enoyl-[acyl-carrier-protein] reductase (NADH) (n-C16:0) | H+ + NADH + trans-Hexadec-2-enoyl-[acyl-carrier protein] -> NAD+ + Palmitoyl-ACP (n-C16:0ACP) | cytosol | 1.3.1.9 | 469588.3.peg.3491 | -
3-oxoacyl-[acyl-carrier-protein] synthase (n-C18:0) | H+ + Malonyl-[acyl-carrier protein] + Palmitoyl-ACP (n-C16:0ACP) -> 3-Oxooctadecanoyl-[acyl-carrier protein] + acyl carrier protein + CO2 | cytosol | 2.3.1.41 | (469588.3.peg.268 and 469588.3.peg.3010) or (469588.3.peg.268 and 469588.3.peg.3041) | -
3-oxoacyl-[acyl-carrier-protein] reductase (n-C18:0) | 3-Oxooctadecanoyl-[acyl-carrier protein] + H+ + NADPH <-> (R)-3-Hydroxyoctadecanoyl-[acyl-carrier protein] + NADP+ | cytosol | 1.1.1.100 | 469588.3.peg.1007 or 469588.3.peg.1789 or 469588.3.peg.2333 | -
3-hydroxyacyl-[acyl-carrier-protein] dehydratase (n-C18:0) | (R)-3-Hydroxyoctadecanoyl-[acyl-carrier protein] -> H2O + trans-octadec-2-enoyl-[acyl-carrier protein] | cytosol | 2.3.1.-, 4.2.1.-, 4.2.1.61 | 469588.3.peg.3501 | -
enoyl-[acyl-carrier-protein] reductase (NADH) (n-C18:0) | H+ + NADH + trans-octadec-2-enoyl-[acyl-carrier protein] -> NAD+ + Octadecanoyl-ACP (n-C18:0ACP) | cytosol | 1.3.1.9 | 469588.3.peg.3491 | -
3-hydroxy-palmetoyl-ACP synthesis | 2 H+ + Malonyl-[acyl-carrier protein] + Myristoyl-ACP (n-C14:0ACP) + NADPH -> R-3-hydroxypalmitoyl-[acyl-carrier protein] + acyl carrier protein + CO2 + NADP+ | cytosol | - | - | -
3-methylbutanoyl-ACPmalonyl-[acyl-carrier-protein] C-acyltransferase (decarboxylating) | 3-methylbutanoyl-ACP,isovaleryl-ACP + H+ + Malonyl-[acyl-carrier protein] -> 5-methyl-3-oxo-hexanoyl-ACP + acyl carrier protein + CO2 | cytosol | - | (469588.3.peg.268 and 469588.3.peg.3010) or (469588.3.peg.268 and 469588.3.peg.3041) | -
5-methyl-3-oxo-hexanoyl-ACPNADP+ oxidoreductase | 5-methyl-3-oxo-hexanoyl-ACP + H+ + NADPH <-> 5-methyl-3-hydroxy-hexanoyl-ACP + NADP+ | cytosol | - | 469588.3.peg.1007 or 469588.3.peg.1789 or 469588.3.peg.2333 | -
5-methyl-3-hydroxy-hexanoyl-ACP hydro-lyase | 5-methyl-3-hydroxy-hexanoyl-ACP -> 5-methyl-trans-hex-2-enoyl-ACP + H2O | cytosol | - | 469588.3.peg.3501 | -
5-methyl-trans-hex-2-enoyl-ACPNAD+ oxidoreductase (A-specific) | 5-methyl-trans-hex-2-enoyl-ACP + H+ + NADH -> 5-methyl-hexanoyl-ACP + NAD+ | cytosol | - | 469588.3.peg.3491 | -
5-methyl-hexanoyl-ACPmalonyl-[acyl-carrier-protein] C-acyltransferase (decarboxylating) | 5-methyl-hexanoyl-ACP + H+ + Malonyl-[acyl-carrier protein] -> 7-methyl-3-oxo-octanoyl-ACP + acyl carrier protein + CO2 | cytosol | - | (469588.3.peg.268 and 469588.3.peg.3010) or (469588.3.peg.268 and 469588.3.peg.3041) | -
7-methyl-3-oxo-octanoyl-ACPNADP+ oxidoreductase | 7-methyl-3-oxo-octanoyl-ACP + H+ + NADPH <-> 7-methyl-3-hydroxy-octanoyl-ACP + NADP+ | cytosol | - | 469588.3.peg.1007 or 469588.3.peg.1789 or 469588.3.peg.2333 | -
7-methyl-3-hydroxy-octanoyl-ACP hydro-lyase | 7-methyl-3-hydroxy-octanoyl-ACP -> 7-methyl-trans-oct-2-enoyl-ACP + H2O | cytosol | - | 469588.3.peg.3501 | -
7-methyl-trans-oct-2-enoyl-ACPNAD+ oxidoreductase (A-specific) | 7-methyl-trans-oct-2-enoyl-ACP + H+ + NADH -> 7-methyl-octanoyl-ACP + NAD+ | cytosol | - | 469588.3.peg.3491 | -
7-methyl-octanoyl-ACPmalonyl-[acyl-carrier-protein] C-acyltransferase (decarboxylating) | 7-methyl-octanoyl-ACP + H+ + Malonyl-[acyl-carrier protein] -> 9-methyl-3-oxo-decanoyl-ACP + acyl carrier protein + CO2 | cytosol | - | (469588.3.peg.268 and 469588.3.peg.3010) or (469588.3.peg.268 and 469588.3.peg.3041) | -
9-methyl-3-oxo-decanoyl-ACPNADP+ oxidoreductase | 9-methyl-3-oxo-decanoyl-ACP + H+ + NADPH <-> 9-methyl-3-hydroxy-decanoyl-ACP + NADP+ | cytosol | - | 469588.3.peg.1007 or 469588.3.peg.1789 or 469588.3.peg.2333 | -
9-methyl-3-hydroxy-decanoyl-ACP hydro-lyase | 9-methyl-3-hydroxy-decanoyl-ACP -> 9-methyl-trans-dec-2-enoyl-ACP + H2O | cytosol | - | 469588.3.peg.3501 | -
9-methyl-trans-dec-2-enoyl-ACPNAD+ oxidoreductase (A-specific) | 9-methyl-trans-dec-2-enoyl-ACP + H+ + NADH -> 9-methyl-decanoyl-ACP + NAD+ | cytosol | - | 469588.3.peg.3491 | -
9-methyl-decanoyl-ACPmalonyl-[acyl-carrier-protein] C-acyltransferase (decarboxylating) | 9-methyl-decanoyl-ACP + H+ + Malonyl-[acyl-carrier protein] -> 11-methyl-3-oxo-dodecanoyl-ACP + acyl carrier protein + CO2 | cytosol | - | (469588.3.peg.268 and 469588.3.peg.3010) or (469588.3.peg.268 and 469588.3.peg.3041) | -
11-methyl-3-oxo-dodecanoyl-ACPNADP+ oxidoreductase | 11-methyl-3-oxo-dodecanoyl-ACP + H+ + NADPH <-> 11-methyl-3-hydroxy-dodecanoyl-ACP + NADP+ | cytosol | - | 469588.3.peg.1007 or 469588.3.peg.1789 or 469588.3.peg.2333 | -
11-methyl-3-hydroxy-dodecanoyl-ACP hydro-lyase | 11-methyl-3-hydroxy-dodecanoyl-ACP -> 11-methyl-trans-dodec-2-enoyl-ACP + H2O | cytosol | - | 469588.3.peg.3501 | -
11-methyl-trans-dodec-2-enoyl-ACPNAD+ oxidoreductase (A-specific) | 11-methyl-trans-dodec-2-enoyl-ACP + H+ + NADH -> 11-methyl-dodecanoyl-ACP + NAD+ | cytosol | - | 469588.3.peg.3491 | -
11-methyl-dodecanoyl-ACPmalonyl-[acyl-carrier-protein] C-acyltransferase (decarboxylating) | 11-methyl-dodecanoyl-ACP + H+ + Malonyl-[acyl-carrier protein] -> 13-methyl-3-oxo-tetra-decanoyl-ACP + acyl carrier protein + CO2 | cytosol | - | (469588.3.peg.268 and 469588.3.peg.3010) or (469588.3.peg.268 and 469588.3.peg.3041) | -
13-methyl-3-oxo-tetra-decanoyl-ACPNADP+ oxidoreductase | 13-methyl-3-oxo-tetra-decanoyl-ACP + H+ + NADPH <-> 13-methyl-3-hydroxy-tetra-decanoyl-ACP + NADP+ | cytosol | - | 469588.3.peg.1007 or 469588.3.peg.1789 or 469588.3.peg.2333 | -
13-methyl-3-hydroxy-tetra-decanoyl-ACP hydro-lyase | 13-methyl-3-hydroxy-tetra-decanoyl-ACP -> 13-methyl-trans-tetra-dec-2-enoyl-ACP + H2O | cytosol | - | 469588.3.peg.3501 | -
13-methyl-trans-tetra-dec-2-enoyl-ACPNAD+ oxidoreductase (A-specific) | 13-methyl-trans-tetra-dec-2-enoyl-ACP + H+ + NADH -> 13-methyl-tetra-decanoyl-ACP + NAD+ | cytosol | - | 469588.3.peg.3491 | -
13-methyl-tetra-decanoyl-ACPmalonyl-[acyl-carrier-protein] C-acyltransferase (decarboxylating) | 13-methyl-tetra-decanoyl-ACP + H+ + Malonyl-[acyl-carrier protein] -> 15-methyl-3-oxo-hexa-decanoyl-ACP + acyl carrier protein + CO2 | cytosol | - | (469588.3.peg.268 and 469588.3.peg.3010) or (469588.3.peg.268 and 469588.3.peg.3041) | -
15-methyl-3-oxo-hexa-decanoyl-ACPNADP+ oxidoreductase | 15-methyl-3-oxo-hexa-decanoyl-ACP + H+ + NADPH <-> 15-methyl-3-hydroxy-hexa-decanoyl-ACP + NADP+ | cytosol | - | 469588.3.peg.1007 or 469588.3.peg.1789 or 469588.3.peg.2333 | -
15-methyl-3-hydroxy-hexa-decanoyl-ACP hydro-lyase | 15-methyl-3-hydroxy-hexa-decanoyl-ACP -> 15-methyl-trans-hexa-dec-2-enoyl-ACP + H2O | cytosol | - | 469588.3.peg.3501 | -
15-methyl-trans-hexa-dec-2-enoyl-ACPNAD+ oxidoreductase (A-specific) | 15-methyl-trans-hexa-dec-2-enoyl-ACP + H+ + NADH -> 15-methyl-hexa-decanoyl-ACP + NAD+ | cytosol | - | 469588.3.peg.3491 | -
4-methyl-3-oxo-hexanoyl-ACPmalonyl-[acyl-carrier-protein] C-acyltransferase (decarboxylating) | 2-methylbutanoyl-ACP,2-methylbutyryl-ACP + H+ + Malonyl-[acyl-carrier protein] -> 4-methyl-3-oxo-hexanoyl-ACP + acyl carrier protein + CO2 | cytosol | - | (469588.3.peg.268 and 469588.3.peg.3010) or (469588.3.peg.268 and 469588.3.peg.3041) | -
4-methyl-3-oxo-hexanoyl-ACPNADP+ oxidoreductase | 4-methyl-3-oxo-hexanoyl-ACP + H+ + NADPH <-> 4-methyl-3-hydroxy-hexanoyl-ACP + NADP+ | cytosol | - | 469588.3.peg.1007 or 469588.3.peg.1789 or 469588.3.peg.2333 | -
4-methyl-3-hydroxy-hexanoyl-ACP hydro-lyase | 4-methyl-3-hydroxy-hexanoyl-ACP -> 4-methyl-trans-hex-2-enoyl-ACP + H2O | cytosol | - | 469588.3.peg.3501 | -
4-methyl-trans-hex-2-enoyl-ACPNAD+ oxidoreductase (A-specific) | 4-methyl-trans-hex-2-enoyl-ACP + H+ + NADH -> 4-methyl-hexanoyl-ACP + NAD+ | cytosol | - | 469588.3.peg.3491 | -
4-methyl-hexanoyl-ACPmalonyl-[acyl-carrier-protein] C-acyltransferase (decarboxylating) | 4-methyl-hexanoyl-ACP + H+ + Malonyl-[acyl-carrier protein] -> 6-methyl-3-oxo-octanoyl-ACP + acyl carrier protein + CO2 | cytosol | - | (469588.3.peg.268 and 469588.3.peg.3010) or (469588.3.peg.268 and 469588.3.peg.3041) | -
6-methyl-3-oxo-octanoyl-ACPNADP+ oxidoreductase | 6-methyl-3-oxo-octanoyl-ACP + H+ + NADPH <-> 6-methyl-3-hydroxy-octanoyl-ACP + NADP+ | cytosol | - | 469588.3.peg.1007 or 469588.3.peg.1789 or 469588.3.peg.2333 | -
6-methyl-3-hydroxy-octanoyl-ACP hydro-lyase | 6-methyl-3-hydroxy-octanoyl-ACP -> 6-methyl-trans-oct-2-enoyl-ACP + H2O | cytosol | - | 469588.3.peg.3501 | -
6-methyl-trans-oct-2-enoyl-ACPNAD+ oxidoreductase (A-specific) | 6-methyl-trans-oct-2-enoyl-ACP + H+ + NADH -> 6-methyl-octanoyl-ACP + NAD+ | cytosol | - | 469588.3.peg.3491 | -
6-methyl-octanoyl-ACPmalonyl-[acyl-carrier-protein] C-acyltransferase (decarboxylating) | 6-methyl-octanoyl-ACP + H+ + Malonyl-[acyl-carrier protein] -> 8-methyl-3-oxo-decanoyl-ACP + acyl carrier protein + CO2 | cytosol | - | (469588.3.peg.268 and 469588.3.peg.3010) or (469588.3.peg.268 and 469588.3.peg.3041) | -
8-methyl-3-oxo-decanoyl-ACPNADP+ oxidoreductase | 8-methyl-3-oxo-decanoyl-ACP + H+ + NADPH <-> 8-methyl-3-hydroxy-decanoyl-ACP + NADP+ | cytosol | - | 469588.3.peg.1007 or 469588.3.peg.1789 or 469588.3.peg.2333 | -
8-methyl-3-hydroxy-decanoyl-ACP hydro-lyase | 8-methyl-3-hydroxy-decanoyl-ACP -> 8-methyl-trans-dec-2-enoyl-ACP + H2O | cytosol | - | 469588.3.peg.3501 | -
8-methyl-trans-dec-2-enoyl-ACPNAD+ oxidoreductase (A-specific) | 8-methyl-trans-dec-2-enoyl-ACP + H+ + NADH -> 8-methyl-decanoyl-ACP + NAD+ | cytosol | - | 469588.3.peg.3491 | -
8-methyl-decanoyl-ACPmalonyl-[acyl-carrier-protein] C-acyltransferase (decarboxylating) | 8-methyl-decanoyl-ACP + H+ + Malonyl-[acyl-carrier protein] -> 10-methyl-3-oxo-dodecanoyl-ACP + acyl carrier protein + CO2 | cytosol | - | (469588.3.peg.268 and 469588.3.peg.3010) or (469588.3.peg.268 and 469588.3.peg.3041) | -
10-methyl-3-oxo-dodecanoyl-ACPNADP+ oxidoreductase | 10-methyl-3-oxo-dodecanoyl-ACP + H+ + NADPH <-> 10-methyl-3-hydroxy-dodecanoyl-ACP + NADP+ | cytosol | - | 469588.3.peg.1007 or 469588.3.peg.1789 or 469588.3.peg.2333 | -
10-methyl-3-hydroxy-dodecanoyl-ACP hydro-lyase | 10-methyl-3-hydroxy-dodecanoyl-ACP -> 10-methyl-trans-dodec-2-enoyl-ACP + H2O | cytosol | - | 469588.3.peg.3501 | -
10-methyl-trans-dodec-2-enoyl-ACPNAD+ oxidoreductase (A-specific) | 10-methyl-trans-dodec-2-enoyl-ACP + H+ + NADH -> 10-methyl-dodecanoyl-ACP + NAD+ | cytosol | - | 469588.3.peg.3491 | -
10-methyl-dodecanoyl-ACPmalonyl-[acyl-carrier-protein] C-acyltransferase (decarboxylating) | 10-methyl-dodecanoyl-ACP + H+ + Malonyl-[acyl-carrier protein] -> 12-methyl-3-oxo-tetra-decanoyl-ACP + acyl carrier protein + CO2 | cytosol | - | (469588.3.peg.268 and 469588.3.peg.3010) or (469588.3.peg.268 and 469588.3.peg.3041) | -
12-methyl-3-oxo-tetra-decanoyl-ACPNADP+ oxidoreductase | 12-methyl-3-oxo-tetra-decanoyl-ACP + H+ + NADPH <-> 12-methyl-3-hydroxy-tetra-decanoyl-ACP + NADP+ | cytosol | - | 469588.3.peg.1007 or 469588.3.peg.1789 or 469588.3.peg.2333 | -
12-methyl-3-hydroxy-tetra-decanoyl-ACP hydro-lyase | 12-methyl-3-hydroxy-tetra-decanoyl-ACP -> 12-methyl-trans-tetra-dec-2-enoyl-ACP + H2O | cytosol | - | 469588.3.peg.3501 | -
12-methyl-trans-tetra-dec-2-enoyl-ACPNAD+ oxidoreductase (A-specific) | 12-methyl-trans-tetra-dec-2-enoyl-ACP + H+ + NADH -> 12-methyl-tetra-decanoyl-ACP + NAD+ | cytosol | - | 469588.3.peg.3491 | -
12-methyl-tetra-decanoyl-ACPmalonyl-[acyl-carrier-protein] C-acyltransferase (decarboxylating) | 12-methyl-tetra-decanoyl-ACP + H+ + Malonyl-[acyl-carrier protein] -> 14-methyl-3-oxo-hexa-decanoyl-ACP + acyl carrier protein + CO2 | cytosol | - | (469588.3.peg.268 and 469588.3.peg.3010) or (469588.3.peg.268 and 469588.3.peg.3041) | -
14-methyl-3-oxo-hexa-decanoyl-ACPNADP+ oxidoreductase | 14-methyl-3-oxo-hexa-decanoyl-ACP + H+ + NADPH <-> 14-methyl-3-hydroxy-hexa-decanoyl-ACP + NADP+ | cytosol | - | 469588.3.peg.1007 or 469588.3.peg.1789 or 469588.3.peg.2333 | -
14-methyl-3-hydroxy-hexa-decanoyl-ACP hydro-lyase | 14-methyl-3-hydroxy-hexa-decanoyl-ACP -> 14-methyl-trans-hexa-dec-2-enoyl-ACP + H2O | cytosol | - | 469588.3.peg.3501 | -
14-methyl-trans-hexa-dec-2-enoyl-ACPNAD+ oxidoreductase (A-specific) | 14-methyl-trans-hexa-dec-2-enoyl-ACP + H+ + NADH -> 14-methyl-hexa-decanoyl-ACP + NAD+ | cytosol | - | 469588.3.peg.3491 | -
fatty-acid--CoA ligase (tetradecanoate) | ATP + CoA + tetradecanoate (n-C14:0) <-> AMP + Diphosphate + Tetradecanoyl-CoA (n-C14:0CoA) | cytosol | - | 469588.3.peg.107 or 469588.3.peg.1415 or 469588.3.peg.1965 or 469588.3.peg.2837 or 469588.3.peg.839 | -
fatty-acid--CoA ligase (hexadecanoate) | ATP + CoA + Hexadecanoate (n-C16:0) <-> AMP + Palmitoyl-CoA (n-C16:0CoA) + Diphosphate | cytosol | 6.2.1.3 | 469588.3.peg.107 or 469588.3.peg.1415 or 469588.3.peg.1965 or 469588.3.peg.2837 or 469588.3.peg.839 | -
Fatty-Acid- Coenzyme A Ligase (Hexadecenoate) | ATP + CoA + Hexadecenoate (n-C16:1) <-> AMP + Hexadecenoyl-CoA (n-C16:1CoA) + Diphosphate | cytosol | - | 469588.3.peg.107 or 469588.3.peg.1415 or 469588.3.peg.1965 or 469588.3.peg.2837 or 469588.3.peg.839 | -
fatty-acid--CoA ligase (octadecanoate) | ATP + CoA + octadecanoate (n-C18:0) <-> AMP + Diphosphate + Stearoyl-CoA (n-C18:0CoA) | cytosol | 6.2.1.3 | 469588.3.peg.107 or 469588.3.peg.1415 or 469588.3.peg.1965 or 469588.3.peg.2837 or 469588.3.peg.839 | -
fatty-acid--CoA ligase (octadecenoate) | ATP + CoA + octadecenoate (n-C18:1) <-> AMP + Octadecenoyl-CoA (n-C18:1CoA) + Diphosphate | cytosol | - | 469588.3.peg.107 or 469588.3.peg.1415 or 469588.3.peg.1965 or 469588.3.peg.2837 or 469588.3.peg.839 | -
fatty-acid--CoA ligase (ANTEISO15) | ATP + CoA + Fatty acid (Anteiso-C15:0) <-> fa4coa,Anteiso-C15:0 CoA Anteisopentadecanoyl-CoA + AMP + Diphosphate | cytosol | - | 469588.3.peg.107 or 469588.3.peg.1415 or 469588.3.peg.1965 or 469588.3.peg.2837 or 469588.3.peg.839 | -
fatty-acid--CoA ligase (ANTEISO17) | ATP + CoA + Fatty acid (Anteiso-C17:0) <-> fa12coa,Anteiso-C17:0 CoA Anteisoheptadecanoyl-CoA + AMP + Diphosphate | cytosol | - | 469588.3.peg.107 or 469588.3.peg.1415 or 469588.3.peg.1965 or 469588.3.peg.2837 or 469588.3.peg.839 | -
fatty-acid--CoA ligase (ISO14) | ATP + CoA + Fatty acid (Iso-C14:0) <-> AMP + fa1coa,Iso-C14:0 CoA Isotetradecanoyl-CoA + Diphosphate | cytosol | - | 469588.3.peg.107 or 469588.3.peg.1415 or 469588.3.peg.1965 or 469588.3.peg.2837 or 469588.3.peg.839 | -
fatty-acid--CoA ligase (ISO15) | ATP + CoA + Fatty acid (Iso-C15:0) <-> AMP + fa3coa,Iso-C15:0 CoA Isopentadecanoyl-CoA + Diphosphate | cytosol | - | 469588.3.peg.107 or 469588.3.peg.1415 or 469588.3.peg.1965 or 469588.3.peg.2837 or 469588.3.peg.839 | -
fatty-acid--CoA ligase (ISO16) | ATP + CoA + Fatty acid (iso-C16:0) <-> AMP + fa6coa,Iso-C16:0 CoA Isohexadecanoyl-CoA + Diphosphate | cytosol | - | 469588.3.peg.107 or 469588.3.peg.1415 or 469588.3.peg.1965 or 469588.3.peg.2837 or 469588.3.peg.839 | -
fatty-acid--CoA ligase (ISO17) | ATP + CoA + Fatty acid (Iso-C17:0) <-> AMP + fa11coa, Iso-C17:0 CoA Isoheptadecanoyl-CoA + Diphosphate | cytosol | - | 469588.3.peg.107 or 469588.3.peg.1415 or 469588.3.peg.1965 or 469588.3.peg.2837 or 469588.3.peg.839 | -
beta-ketoacyl-ACP synthase | Acetyl-ACP + H+ + Malonyl-[acyl-carrier protein] -> acyl carrier protein + Acetoacetyl-ACP + CO2 | cytosol | 2.3.1.-, 2.3.1.179, 2.3.1.180 | (469588.3.peg.268 and 469588.3.peg.3010) or (469588.3.peg.268 and 469588.3.peg.3041) | -
3-oxoacyl-[acyl-carrier-protein] reductase (n-C4:0) | Acetoacetyl-ACP + H+ + NADPH <-> (3R)-3-Hydroxyacyl-[acyl-carrier protein] + NADP+ | cytosol | 1.1.1.100 | 469588.3.peg.1007 or 469588.3.peg.1789 or 469588.3.peg.2333 | -
3-hydroxyacyl-[acyl-carrier-protein] dehydratase (n-C4:0) | (3R)-3-Hydroxyacyl-[acyl-carrier protein] -> But-2-enoyl-[acyl-carrier protein] + H2O | cytosol | 4.2.1.58 | 469588.3.peg.3501 | -
enoyl-[acyl-carrier-protein] reductase (NADH) (n-C4:0) | But-2-enoyl-[acyl-carrier protein] + H+ + NADH -> Butyryl-ACP (n-C4:0ACP) + NAD+ | cytosol | 2.3.1.- | 469588.3.peg.3491 | -
3-oxoacyl-[acyl-carrier-protein] synthase (n-C6:0) | Butyryl-ACP (n-C4:0ACP) + H+ + Malonyl-[acyl-carrier protein] -> 3-Oxohexanoyl-[acyl-carrier protein] + acyl carrier protein + CO2 | cytosol | 2.3.1.86 | (469588.3.peg.268 and 469588.3.peg.3010) or (469588.3.peg.268 and 469588.3.peg.3041) | -
3-oxoacyl-[acyl-carrier-protein] reductase (n-C6:0) | 3-Oxohexanoyl-[acyl-carrier protein] + H+ + NADPH <-> (R)-3-Hydroxyhexanoyl-[acyl-carrier protein] + NADP+ | cytosol | 1.1.1.100, 2.3.1.-, 2.3.1.85 | 469588.3.peg.1007 or 469588.3.peg.1789 or 469588.3.peg.2333 | -
3-hydroxyacyl-[acyl-carrier-protein] dehydratase (n-C6:0) | (R)-3-Hydroxyhexanoyl-[acyl-carrier protein] -> H2O + trans-Hex-2-enoyl-[acyl-carrier protein] | cytosol | 2.3.1.-, 2.3.1.85, 2.3.1.86 | 469588.3.peg.3501 | -
enoyl-[acyl-carrier-protein] reductase (NADH) (n-C6:0) | H+ + NADH + trans-Hex-2-enoyl-[acyl-carrier protein] -> Hexanoyl-ACP (n-C6:0ACP) + NAD+ | cytosol | 2.3.1.- | 469588.3.peg.3491 | -
3-oxoacyl-[acyl-carrier-protein] synthase (n-C8:0) | H+ + Hexanoyl-ACP (n-C6:0ACP) + Malonyl-[acyl-carrier protein] -> 3-Oxooctanoyl-[acyl-carrier protein] + acyl carrier protein + CO2 | cytosol | 2.3.1.86 | (469588.3.peg.268 and 469588.3.peg.3010) or (469588.3.peg.268 and 469588.3.peg.3041) | -
3-oxoacyl-[acyl-carrier-protein] reductase (n-C8:0) | 3-Oxooctanoyl-[acyl-carrier protein] + H+ + NADPH <-> (R)-3-Hydroxyoctanoyl-[acyl-carrier protein] + NADP+ | cytosol | 1.1.1.100, 2.3.1.-, 2.3.1.85 | 469588.3.peg.1007 or 469588.3.peg.1789 or 469588.3.peg.2333 | -
3-hydroxyacyl-[acyl-carrier-protein] dehydratase (n-C8:0) | (R)-3-Hydroxyoctanoyl-[acyl-carrier protein] -> H2O + trans-Oct-2-enoyl-[acyl-carrier protein] | cytosol | 2.3.1.-, 2.3.1.85, 2.3.1.86 | 469588.3.peg.3501 | -
enoyl-[acyl-carrier-protein] reductase (NADH) (n-C8:0) | H+ + NADH + trans-Oct-2-enoyl-[acyl-carrier protein] -> NAD+ + Octanoyl-ACP (n-C8:0ACP) | cytosol | 2.3.1.- | 469588.3.peg.3491 | -
3-oxoacyl-[acyl-carrier-protein] synthase (n-C10:0) | H+ + Malonyl-[acyl-carrier protein] + Octanoyl-ACP (n-C8:0ACP) -> 3-Oxodecanoyl-[acyl-carrier protein] + acyl carrier protein + CO2 | cytosol | 2.3.1.86 | (469588.3.peg.268 and 469588.3.peg.3010) or (469588.3.peg.268 and 469588.3.peg.3041) | -
3-oxoacyl-[acyl-carrier-protein] reductase (n-C10:0) | 3-Oxodecanoyl-[acyl-carrier protein] + H+ + NADPH <-> (R)-3-Hydroxydecanoyl-[acyl-carrier protein] + NADP+ | cytosol | 1.1.1.100, 2.3.1.-, 2.3.1.85 | 469588.3.peg.1007 or 469588.3.peg.1789 or 469588.3.peg.2333 | -
3-hydroxyacyl-[acyl-carrier-protein] dehydratase (n-C10:0) | (R)-3-Hydroxydecanoyl-[acyl-carrier protein] -> H2O + trans-Dec-2-enoyl-[acyl-carrier protein] | cytosol | 2.3.1.-, 2.3.1.85, 2.3.1.86 | 469588.3.peg.3501 | -
enoyl-[acyl-carrier-protein] reductase (NADH) (n-C10:0) | H+ + NADH + trans-Dec-2-enoyl-[acyl-carrier protein] -> Decanoyl-ACP (n-C10:0ACP) + NAD+ | cytosol | 2.3.1.- | 469588.3.peg.3491 | -
3-oxoacyl-[acyl-carrier-protein] synthase (n-C12:0) | Decanoyl-ACP (n-C10:0ACP) + H+ + Malonyl-[acyl-carrier protein] -> 3-Oxododecanoyl-[acyl-carrier protein] + acyl carrier protein + CO2 | cytosol | 2.3.1.86 | (469588.3.peg.268 and 469588.3.peg.3010) or (469588.3.peg.268 and 469588.3.peg.3041) | -
3-oxoacyl-[acyl-carrier-protein] reductase (n-C12:0) | 3-Oxododecanoyl-[acyl-carrier protein] + H+ + NADPH <-> (R)-3-Hydroxydodecanoyl-[acyl-carrier protein] + NADP+ | cytosol | 1.1.1.100, 2.3.1.-, 2.3.1.85 | 469588.3.peg.1007 or 469588.3.peg.1789 or 469588.3.peg.2333 | -
3-hydroxyacyl-[acyl-carrier-protein] dehydratase (n-C12:0) | (R)-3-Hydroxydodecanoyl-[acyl-carrier protein] -> H2O + trans-Dodec-2-enoyl-[acyl-carrier protein] | cytosol | 2.3.1.-, 2.3.1.85, 2.3.1.86 | 469588.3.peg.3501 | -
enoyl-[acyl-carrier-protein] reductase (NADH) (n-C12:0) | H+ + NADH + trans-Dodec-2-enoyl-[acyl-carrier protein] -> Dodecanoyl-ACP (n-C12:0ACP) + NAD+ | cytosol | 2.3.1.- | 469588.3.peg.3491 | -

Subsystem: Fatty acid synthesis